One subsystem of SRR9222208.asm1 (Gibbons-Lab/2021_microbiome_course_data), a genome-scale metabolic model of an organism or community that the file does not name: 14 reactions and 17 genes.
The model file names no subsystems; reactions are grouped by the subsystem or pathway that their identifiers have in BiGG, VMH, KEGG or MetaCyc, so a group may be only a fragment of its pathway.

1. 3-sulfino-alanine transaminase (irreversible), EC 2.6.1.1
   3-Sulfino-L-alanine + 2-Oxoglutarate + H+ <-> 3-Sulfinopyruvate + L-Glutamate  (cytosol)
   Genes: k141_1299_4 or k141_979_24

2. Alanyl aminopeptidase (cys-gly), EC 3.4.11.1, 3.4.11.2, 3.4.11.23, 3.4.13.-, 3.4.13.18
   Cys Gly + H2O -> L-Cysteine + Glycine  (cytosol)
   Genes: k141_1085_62 or k141_1140_47 or k141_1148_27 or k141_623_1 or (k141_1140_47 and k141_1148_27 and k141_1192_222 and k141_832_1)

3. Cysteine Desulfhydrase, EC 4.4.1.1, 4.4.1.28, 4.4.1.8
   L-Cysteine + H2O -> Hydrogen sulfide + Ammonium + Pyruvate  (cytosol)
   Genes: k141_1148_35 or k141_1258_93 or k141_1438_112

4. Cysteine synthase, EC 2.5.1.47, 2.5.1.65
   O-Acetyl-L-serine + Hydrogen sulfide -> Acetate + L-Cysteine + H+  (cytosol)
   Genes: k141_1148_32

5. Cysteine desulfurase
   L-Cysteine <-> L-Alanine + Sulfur  (cytosol)
   Genes: k141_1085_62

6. Cysteine transaminase, EC 2.6.1.1, 2.6.1.3
   2-Oxoglutarate + L-Cysteine -> L-Glutamate + Mercaptopyruvate  (cytosol)
   Genes: k141_1299_4 or k141_1458_36 or k141_979_24

7. Cysteine synthase, EC 2.5.1.47, 2.5.1.65
   O-Acetyl-L-serine + Hydrogen sulfide -> Acetate + L-Cysteine + H+  (cytosol)
   Genes: k141_1148_32

8. ASPA2
   3-Sulfino-L-alanine + 2-Oxoglutarate + H+ -> 3-Sulfinopyruvate + L-Glutamate  (cytosol)
   Genes: k141_979_24

9. Phosphoadenylyl-sulfate reductase (thioredoxin), EC 1.8.4.8
   3'-Phosphoadenylyl sulfate + Reduced thioredoxin -> 2 H+ + Adenosine 3',5'-bisphosphate + Sulfite + Oxidized thioredoxin  (cytosol)
   Genes: k141_1258_53 or k141_85_2

10. 3',5'-bisphosphate nucleotidase, EC 3.1.3.7, 3.1.3.97
   H2O + Adenosine 3',5'-bisphosphate -> AMP + Phosphate  (cytosol)
   Genes: k141_1085_84 or k141_861_2

11. Serine O-acetyltransferase, EC 2.3.1.30
   Acetyl-CoA + L-Serine <-> O-Acetyl-L-serine + CoA  (cytosol)

12. Cysteine synthase  Thiosulfate, EC 2.5.1.47, 2.5.1.49, 4.2.99.8
   O-Acetyl-L-serine + Reduced thioredoxin + Thiosulfate -> Acetate + L-Cysteine + H+ + Sulfite + Oxidized thioredoxin  (cytosol)
   Genes: k141_1148_32

13. O-acetyl-L-serine sulfhydrylase, EC 2.5.1.47
   O-Acetyl-L-serine + Thiosulfate -> Acetate + S-Sulfo-L-cysteine  (cytosol)
   Genes: k141_1148_32 or k141_1148_35

14. S-sulfo-L-cysteine sulfite lyase
   2 Reduced glutathione + S-Sulfo-L-cysteine -> L-Cysteine + Oxidized glutathione + H+ + Sulfite  (cytosol)

Genes: k141_1299_4, k141_979_24, k141_1148_32, k141_1085_62, k141_1140_47, k141_1148_27, k141_623_1, k141_1192_222, k141_832_1, k141_1085_84, k141_861_2, k141_1148_35, k141_1258_93, k141_1438_112, k141_1458_36, k141_1258_53, k141_85_2

Subsystem: Cysteine Metabolism